One subsystem of HOT1A3_DRAM_gapfill_model_SEED_model (wosnat/HOT1A3-model), a genome-scale metabolic model of an organism or community that the file does not name: 15 reactions and 11 genes.
The model file names no subsystems; reactions are grouped by the subsystem or pathway that their identifiers have in BiGG, VMH, KEGG or MetaCyc, so a group may be only a fragment of its pathway.

- L-2-Amino-6-oxopimelate → H2O + H+ + tetrahydrodipicolinate in the cytosol_0. rxn03012 (EC 3.5.99.-), encoded by unknown gene.
- NAD + tetrahydrodipicolinate ⇌ NADH + H+ + Dihydrodipicolinate in the cytosol_0. 2,3,4,5-Tetrahydrodipicolinate:NAD+ oxidoreductase (EC 1.3.1.26), encoded by ACZ81_RS07080.
- NADP + tetrahydrodipicolinate ⇌ NADPH + H+ + Dihydrodipicolinate in the cytosol_0. 2,3,4,5-Tetrahydrodipicolinate:NADP+ oxidoreductase (EC 1.3.1.26), encoded by ACZ81_RS07080.
- H2O + Succinyl-CoA + tetrahydrodipicolinate → CoA + N-Succinyl-L-2-amino-6-oxopimelate in the cytosol_0. Succinyl CoA 2 3 4 5 tetrahydropyridine 2 6 dicarboxylate N succinyltransferase (EC 2.3.1.117), encoded by ACZ81_RS04815.
- 2-Oxoglutarate + N-Succinyl-L-2,6-diaminopimelate ⇌ L-Glutamate + N-Succinyl-L-2-amino-6-oxopimelate in the cytosol_0. N Succinyl L 2 6 diaminoheptanedioate 2 oxoglutarate amino transferase (EC 2.6.1.17), encoded by ACZ81_RS01905.
- H2O + NADP + tetrahydrodipicolinate ⇌ NADPH + H+ + (2S,4S)-4-Hydroxy-2,3,4,5-tetrahydrodipicolinate in the cytosol_0. 2,3,4,5-tetrahydrodipicolinate:NADP+ 4-oxidoreductase, encoded by ACZ81_RS07080.
- Pyruvate + L-Aspartate4-semialdehyde ⇌ H2O + H+ + (2S,4S)-4-Hydroxy-2,3,4,5-tetrahydrodipicolinate in the cytosol_0. L-aspartate-4-semialdehyde hydro-lyase [adding pyruvate and cyclizing; (2S,4S)-4-hydroxy-2,3,4,5-tetrahydrodipicolinate-forming] (EC 4.3.3.7), encoded by ACZ81_RS10760.
- H2O + NAD + tetrahydrodipicolinate ⇌ NADH + H+ + (2S,4S)-4-Hydroxy-2,3,4,5-tetrahydrodipicolinate in the cytosol_0. 2,3,4,5-tetrahydrodipicolinate:NAD+ 4-oxidoreductase (EC 1.17.1.8), encoded by ACZ81_RS07080.
- H2O + NAD + Saccharopine ⇌ NADH + 2-Oxoglutarate + L-Lysine + H+ in the cytosol_0. N6 L 1 3 Dicarboxypropyl L lysine NAD plus oxidoreductase L lysine forming (EC 1.5.1.7), encoded by ACZ81_RS15195.
- H2O + N-Succinyl-L-2,6-diaminopimelate ⇌ Succinate + LL-2,6-Diaminopimelate in the cytosol_0. N-Succinyl-LL-2,6-diaminoheptanedioate amidohydrolase (EC 3.5.1.18), encoded by ACZ81_RS13310 or ACZ81_RS07465.
- LL-2,6-Diaminopimelate ⇌ meso-2,6-Diaminopimelate in the cytosol_0. LL-2,6-Diaminoheptanedioate 2-epimerase (EC 5.1.1.7), encoded by ACZ81_RS00840.
- ATP + meso-2,6-Diaminopimelate + UDP-N-acetylmuramoyl-L-alanyl-D-glutamate → ADP + Phosphate + H+ + UDP-N-acetylmuramoyl-L-alanyl-D-gamma-glutamyl-meso-2-6-diaminopimelate in the cytosol_0. UDP N acetylmuramoyl L alanyl D glutamate L meso 2 6 diaminoheptanedioate gamma ligase ADP forming (EC 6.3.2.13), encoded by ACZ81_RS14790.
- ATP + Ala-Ala + UDP-N-acetylmuramoyl-L-alanyl-D-gamma-glutamyl-meso-2-6-diaminopimelate → ADP + Phosphate + H+ + UDP-N-acetylmuramoyl-L-alanyl-D-glutamyl-6-carboxy-L-lysyl-D-alanyl- D-alanine in the cytosol_0. UDP N acetylmuramoyl L alanyl D glutamyl meso 2 6 diaminoheptanedioate D alanyl D alanine ligaseADP forming (EC 6.3.2.10, 6.3.2.15), encoded by ACZ81_RS14785.
- ATP + Ala-Ala + UDP-N-acetylmuramoyl-L-alanyl-D-gamma-glutamyl-meso-2-6-diaminopimelate ⇌ ADP + Phosphate + H+ + UDP-N-acetylmuramoyl-L-Ala-D-gamma-Glu-6-carboxy-L-Lys-(D-Ala)2 in the cytosol_0. UDP N acetylmuramoyl L alanyl D glutamyl meso 2 6 diaminoheptanedioate D alanyl D alanine ligaseADP forming, encoded by ACZ81_RS14785.
- H+ + meso-2,6-Diaminopimelate → CO2 + L-Lysine in the cytosol_0. meso 2 6 diaminoheptanedioate carboxy lyase L lysine forming (EC 4.1.1.20), encoded by ACZ81_RS00845.

Genes: ACZ81_RS00840, ACZ81_RS14790, ACZ81_RS00845, ACZ81_RS15195, ACZ81_RS01905, ACZ81_RS07080, ACZ81_RS14785, ACZ81_RS04815, ACZ81_RS13310, ACZ81_RS07465, ACZ81_RS10760

Subsystem: Lysine biosynthesis